Organism: Bos taurus
Category: Metabolic
Propagated by homology from PW025403

Summary:
A triglyceride (TG, triacylglycerol, TAG, or triacylglyceride) is an ester derived from glycerol and three fatty acids. Triglycerides are the main constituents of body fat in humans and other animals, as well as vegetable fat. They are also present in the blood to enable the bidirectional transference of adipose fat and blood glucose from the liver, and are a major component of human skin oils. (Wikipedia) De novo biosynthesis of triglycerides is also known as the phosphatidic acid pathway, and it is mainly associated with the liver and adipose tissue. All membrane-localized enzymes are coloured dark green in the image. First, dihydroxyacetone phosphate (or glycerone phosphate) from glycolysis is used by the cytosolic enzyme glycerol-3-phosphate dehydrogenase [NAD(+)] to synthesize sn-glycerol 3-phosphate. Second, the mitochondrial outer membrane enzyme glycerol-3-phosphate acyltransferase esterifies an acyl-group to the sn-1 position of sn-glycerol 3-phosphate to form 1-acyl-sn-glycerol 3-phosphate (lysophosphatidic acid or LPA). The next three steps are localized to the endoplasmic reticulum membrane. The enzyme 1-acyl-sn-glycerol-3-phosphate acyltransferase converts LPA into phosphatidic acid (1,2-diacyl-sn-glycerol 3-phosphate) by esterifying an acyl-group to the sn-2 position of the glycerol backbone. Next, magnesium-dependent phosphatidate phosphatase catalyzes the conversion of phosphatidic acid into diacylglycerol. Last, the enzyme diacylglycerol O-acyltransferase synthesizes triacylglycerol from diacylglycerol and a fatty acyl-CoA.

Proteins:
Glycerol-3-phosphate dehydrogenase [NAD(+)], cytoplasmic (GPD1, Q5EA88)

Metabolites:
cis-Vaccenoyl-CoA; Coenzyme A; DG(18:3(6Z,9Z,12Z)/18:1(11Z)/0:0); Dihydroxyacetone phosphate; Glycerol 3-phosphate; Hydrogen Ion; LysoPA(18:3(6Z,9Z,12Z)/0:0); NAD; NADH; PA(18:3(6Z,9Z,12Z)/18:1(11Z)); Phosphate; TG(18:3(6Z,9Z,12Z)/18:1(11Z)/18:3(9Z,12Z,15Z)); Water; α-Linolenoyl-CoA; γ-Linolenoyl-CoA

Reactions among these elements:
1. Dihydroxyacetone phosphate + NADH => Glycerol 3-phosphate + NAD; catalyst: Glycerol-3-phosphate dehydrogenase [NAD(+)], cytoplasmic (GPD1)
2. γ-Linolenoyl-CoA + Glycerol 3-phosphate => Coenzyme A + LysoPA(18:3(6Z,9Z,12Z)/0:0); catalyst: Glycerol-3-phosphate acyltransferase (GNPAT)
3. LysoPA(18:3(6Z,9Z,12Z)/0:0) + cis-Vaccenoyl-CoA => Coenzyme A + PA(18:3(6Z,9Z,12Z)/18:1(11Z)); catalyst: 1-Acyl-sn-glycerol-3-phosphate acyltransferase
4. PA(18:3(6Z,9Z,12Z)/18:1(11Z)) + Water => DG(18:3(6Z,9Z,12Z)/18:1(11Z)/0:0) + Phosphate; catalyst: Phosphatidate phosphatase
5. DG(18:3(6Z,9Z,12Z)/18:1(11Z)/0:0) + α-Linolenoyl-CoA => TG(18:3(6Z,9Z,12Z)/18:1(11Z)/18:3(9Z,12Z,15Z)) + Coenzyme A; catalyst: Diacylglycerol O-acyltransferase

Pathway: De Novo Triacylglycerol Biosynthesis TG(18:3(6Z,9Z,12Z)/18:1(11Z)/18:3(9Z,12Z,15Z)) (PW158584)